# Citrate cycle (TCA cycle) - Candidatus Kinetoplastidibacterium blastocrithidiae TCC012E
KEGG pathway kbt00020
Organism: Candidatus Kinetoplastidibacterium blastocrithidiae TCC012E (Prokaryotes > Bacteria > Betaproteobacteria > Kinetoplastidibacterium)
Derived from the reference map by orthology, which does not show that the pathway is active here.
Class: Metabolism > Carbohydrate metabolism

The citrate cycle (TCA cycle, Krebs cycle) is an important aerobic pathway for the final steps of the oxidation of carbohydrates and fatty acids. The cycle starts with acetyl-CoA, the activated form of acetate, derived from glycolysis and pyruvate oxidation for carbohydrates and from beta oxidation of fatty acids. The two-carbon acetyl group in acetyl-CoA is transferred to the four-carbon compound of oxaloacetate to form the six-carbon compound of citrate. In a series of reactions two carbons in citrate are oxidized to CO2 and the reaction pathway supplies NADH for use in the oxidative phosphorylation and other metabolic processes. The pathway also supplies important precursor metabolites including 2-oxoglutarate. At the end of the cycle the remaining four-carbon part is transformed back to oxaloacetate. According to the genome sequence data, many organisms seem to lack genes for the full cycle, but contain genes for specific segments.

Pyruvate oxidation, pyruvate => acetyl-CoA (module M00307, complete in this genome):
Step 1: Pyruvate + Thiamin diphosphate => 2-(alpha-Hydroxyethyl)thiamine diphosphate. Pyruvate + Thiamin diphosphate <=> 2-(alpha-Hydroxyethyl)thiamine diphosphate + CO2 (R00014, EC 1.2.4.1). Catalysed by pyruvate dehydrogenase E1 component: BCUE_0535.
Step 2: 2-(alpha-Hydroxyethyl)thiamine diphosphate + Enzyme N6-(lipoyl)lysine <=> [Dihydrolipoyllysine-residue acetyltransferase] S-acetyldihydrolipoyllysine + Thiamin diphosphate (R03270, EC 1.2.4.1). Catalysed by pyruvate dehydrogenase E1 component: BCUE_0535.
Step 3: [Dihydrolipoyllysine-residue acetyltransferase] S-acetyldihydrolipoyllysine <=> Acetyl-CoA + Enzyme N6-(dihydrolipoyl)lysine. Acetyl-CoA + Enzyme N6-(dihydrolipoyl)lysine <=> CoA + [Dihydrolipoyllysine-residue acetyltransferase] S-acetyldihydrolipoyllysine (R02569, EC 2.3.1.12). Catalysed by pyruvate dehydrogenase E2 component (dihydrolipoyllysine-residue acetyltransferase): BCUE_0537.
  Alternative to steps 1-3: Pyruvate => Acetyl-CoA. Pyruvate + CoA + NAD+ <=> Acetyl-CoA + CO2 + NADH + H+ (R00209, EC 1.2.1.104). Catalysed by pyruvate dehydrogenase E1 component: BCUE_0535; dihydrolipoyl dehydrogenase: BCUE_0538, BCUE_0700; pyruvate dehydrogenase E2 component (dihydrolipoyllysine-residue acetyltransferase): BCUE_0537.
Step 4: Enzyme N6-(dihydrolipoyl)lysine <=> Enzyme N6-(lipoyl)lysine. Enzyme N6-(dihydrolipoyl)lysine + NAD+ <=> Enzyme N6-(lipoyl)lysine + NADH + H+ (R07618, EC 1.8.1.4). Catalysed by dihydrolipoyl dehydrogenase: BCUE_0538, BCUE_0700.

Further reactions:
  2-Oxoglutarate + Thiamin diphosphate => 3-Carboxy-1-hydroxypropyl-ThPP. 2-Oxoglutarate + Thiamin diphosphate <=> 3-Carboxy-1-hydroxypropyl-ThPP + CO2 (R00621, EC 1.2.4.2). Catalysed by 2-oxoglutarate dehydrogenase E1 component: BCUE_0702.
  3-Carboxy-1-hydroxypropyl-ThPP + Enzyme N6-(lipoyl)lysine <=> [Dihydrolipoyllysine-residue succinyltransferase] S-succinyldihydrolipoyllysine + Thiamin diphosphate (R03316, EC 1.2.4.2). Catalysed by 2-oxoglutarate dehydrogenase E1 component: BCUE_0702.
  [Dihydrolipoyllysine-residue succinyltransferase] S-succinyldihydrolipoyllysine <=> Succinyl-CoA + Enzyme N6-(dihydrolipoyl)lysine. Succinyl-CoA + Enzyme N6-(dihydrolipoyl)lysine <=> CoA + [Dihydrolipoyllysine-residue succinyltransferase] S-succinyldihydrolipoyllysine (R02570, EC 2.3.1.61). Catalysed by 2-oxoglutarate dehydrogenase E2 component (dihydrolipoamide succinyltransferase): BCUE_0701.
  Succinyl-CoA <=> Succinate. ATP + Succinate + CoA <=> ADP + Orthophosphate + Succinyl-CoA (R00405, EC 6.2.1.5). Catalysed by succinyl-CoA synthetase alpha subunit: BCUE_0443; succinyl-CoA synthetase beta subunit: BCUE_0442.

Modules complete in this genome:
  Pyruvate oxidation, pyruvate => acetyl-CoA (M00307)
